A KEGG organism pathway
Organism: Chlamydia trachomatis L2b/8200/07 (Prokaryotes > Bacteria > Chlamydiota > Chlamydia)
Derived from the reference map by orthology, which does not show that the pathway is active here.

Genes:
- L2B8200_00466: ssDNA exonuclease RecJ [K07462; EC 3.1.-.-]
- L2B8200_00046: single-stranded DNA-binding protein [K03111]
- L2B8200_00077: recombination protein F [K03629]
- L2B8200_00491: DNA repair protein RecO [K03584]
- L2B8200_00245: recombination protein RecR [K06187]
- L2B8200_00682: recombinase A [K03553]
- L2B8200_00526: Holliday junction DNA helicase RuvA [K03550]
- L2B8200_00042: Holliday junction DNA helicase RuvB [K03551; EC 5.6.2.4]
- L2B8200_00527: Holliday junction resolvase [K01159; EC 3.1.21.10]
- L2B8200_00671: exonuclease V subunit beta [K03582; EC 3.1.11.5]
- L2B8200_00672: Exonuclease V gamma subunit [K03583; EC 3.1.11.5]
- L2B8200_00035: exonuclease V subunit alpha [K03581; EC 3.1.11.5]
- L2B8200_00684: exonuclease V subunit alpha [K03581; EC 3.1.11.5]
- L2B8200_00572: DNA polymerase III subunit alpha [K02337; EC 2.7.7.7]
- L2B8200_00078: DNA polymerase III subunit beta [K02338; EC 2.7.7.7]
- L2B8200_00188: DNA polymerase III subunit delta' [K02343; EC 2.7.7.7]
- L2B8200_00344: DNA polymerase III subunits gamma and tau [K02343; EC 2.7.7.7]
- L2B8200_00049: hypothetical protein [K02340; EC 2.7.7.7]
- L2B8200_00266: DNA polymerase III subunit epsilon [K02342; EC 2.7.7.7]
- L2B8200_00562: DNA polymerase III subunit epsilon [K02342; EC 2.7.7.7]
- L2B8200_00826: primosome assembly protein PriA [K04066; EC 5.6.2.4]

The pathway described above: Homologous recombination - Chlamydia trachomatis L2b/8200/07
KEGG pathway ctlq03440
Class: Genetic Information Processing > Replication and repair
